Faecalibacterium prausnitzii M21/2 (Venkateshwaran-32/microbiome_butyrate_production_research-): Urea cycle
Organism: Faecalibacterium prausnitzii M21/2
6 reactions and 6 genes.

- Acetyl-CoA + L-glutamate(1-) -> N-acetyl-L-glutamate(2-) + CoA + H+ in the cytoplasm. N-acetylglutamate synthase (EC 2.3.1.1), encoded by 411485.10.peg.1910.
- 2-acetamido-5-oxopentanoate + NADP+ + phosphate <-> N-acetyl-L-gamma-glutamyl phosphate(3-) + H+ + NADPH in the cytoplasm. N-acetyl-g-glutamyl-phosphate reductase (EC 1.2.1.38), encoded by 411485.10.peg.1909.
- L-Glutamate 5-semialdehyde -> 1-Pyrroline-5-carboxylate + H2O + H+ in the cytoplasm. L-Glutamate 5-Semialdehyde Dehydratase (Spontaneous), encoded by unknown gene.
- Carbamoyl phosphate + Ornithine <-> L-citrulline + H+ + phosphate in the cytoplasm. ornithine carbamoyltransferase (EC 2.1.3.3), encoded by g.1374.peg.1518 or g.1374.peg.421.
- H+ + Ornithine -> CO2 + Putrescine in the cytoplasm. Ornithine Decarboxylase (EC 4.1.1.17), encoded by g.1374.peg.237.
- S-Adenosylmethioninamine + Putrescine -> 5-Methylthioadenosine + H+ + Spermidine in the cytoplasm. Spermidine Synthase (EC 2.5.1.16), encoded by g.1374.peg.416.